One subsystem of KBase model GCF_000024885.1, a genome-scale metabolic model of Sulfurospirillum deleyianum DSM 6946: 58 reactions and 10 genes.
The model file names no subsystems; reactions are grouped by the subsystem or pathway that their identifiers have in BiGG, VMH, KEGG or MetaCyc, so a group may be only a fragment of its pathway.

reaction | equation | compartment | EC | gene rule | PMID
diacylglycerol kinase (n-C14:1) | ATP + 1,2-Diacyl-sn-glycerol ditetradec-7-enoyl ⇌ ADP + 1,2-ditetradec-7-enoyl-sn-glycerol 3-phosphate | cytosol | 2.7.1.107 | SDEL_RS00500 | -
CDP-diacylglycerol synthetase (n-C14:1) | CTP + 1,2-ditetradec-7-enoyl-sn-glycerol 3-phosphate ⇌ PPi + H+ + CDP-1,2-ditetradec-7-enoylglycerol | cytosol | 2.7.7.41 | SDEL_RS11355 | -
Phosphatidylglycerol synthase (n-C14:1) | Glycerol-3-phosphate + CDP-1,2-ditetradec-7-enoylglycerol ⇌ CMP + Phosphatidylglycerophosphate ditetradec-7-enoyl | cytosol | 2.7.8.5 | SDEL_RS05415 | -
phosphatidylglycerol phosphate phosphatase (n-C14:1) | H2O + Phosphatidylglycerophosphate ditetradec-7-enoyl → Phosphate + H+ + Phosphatidylglycerol ditetradec-7-enoyl | cytosol | 3.1.3.27 | SDEL_RS08665 | -
Phosphatidylserine syntase (n-C14:1) | L-Serine + CDP-1,2-ditetradec-7-enoylglycerol → CMP + 2 H+ + phosphatidylserine ditetradec-7-enoyl | cytosol | 2.7.8.8 | SDEL_RS08905 | -
Phosphatidylserine decarboxylase (n-C14:1) | 2 H+ + phosphatidylserine ditetradec-7-enoyl ⇌ CO2 + phosphatidylethanolamine ditetradec-7-enoyl | cytosol | 4.1.1.65 | SDEL_RS03850 | -
sn-Glycerol-3-phosphate:NADP+ 2-oxidoreductase | NADP + Glycerol-3-phosphate ⇌ NADPH + H+ + Glycerone-phosphate | cytosol | 1.1.1.94 | SDEL_RS05750 | -
sn-Glycerol-3-phosphate:NAD+ 2-oxidoreductase | NAD + Glycerol-3-phosphate ⇌ NADH + H+ + Glycerone-phosphate | cytosol | 1.1.1.8, 1.1.1.94 | SDEL_RS05750 | -
glycerol-3-phosphate acyltransferase (C18:0) | H+ + Glycerol-3-phosphate + Octadecanoyl-ACP → ACP + 1-octadecanoyl-sn-glycerol 3-phosphate | cytosol | 2.3.1.15 | SDEL_RS01170 and SDEL_RS01215 | -
1-octadecanoyl-sn-glycerol 3-phosphate O-acyltransferase (n-C18:0) | 2 H+ + Octadecanoyl-ACP + 1-octadecanoyl-sn-glycerol 3-phosphate → ACP + 1,2-dioctadecanoyl-sn-glycerol 3-phosphate | cytosol | 2.3.1.51 | SDEL_RS07110 | -
CDP-diacylglycerol synthetase (n-C18:0) | CTP + 1,2-dioctadecanoyl-sn-glycerol 3-phosphate ⇌ PPi + H+ + CDP-1,2-dioctadecanoylglycerol | cytosol | 2.7.7.41 | SDEL_RS11355 | -
Phosphatidylserine syntase (n-C18:0) | L-Serine + CDP-1,2-dioctadecanoylglycerol → CMP + 2 H+ + phosphatidylserine dioctadecanoyl | cytosol | 2.7.8.8 | SDEL_RS08905 | -
Phosphatidylserine decarboxylase (n-C18:0) | 2 H+ + phosphatidylserine dioctadecanoyl ⇌ CO2 + phosphatidylethanolamine dioctadecanoyl | cytosol | 4.1.1.65 | SDEL_RS03850 | -
Phosphatidylglycerol synthase (n-C18:0) | Glycerol-3-phosphate + CDP-1,2-dioctadecanoylglycerol ⇌ CMP + Phosphatidylglycerophosphate dioctadecanoyl | cytosol | 2.7.8.5 | SDEL_RS05415 | -
phosphatidylglycerol phosphate phosphatase (n-C18:0) | H2O + Phosphatidylglycerophosphate dioctadecanoyl → Phosphate + H+ + Phosphatidylglycerol dioctadecanoyl | cytosol | 3.1.3.27 | SDEL_RS08665 | -
diacylglycerol kinase (n-C18:0) | ATP + 1,2-Diacyl-sn-glycerol dioctadecanoyl ⇌ ADP + 1,2-dioctadecanoyl-sn-glycerol 3-phosphate | cytosol | 2.7.1.107 | SDEL_RS00500 | -
diacylglycerol kinase (n-C18:1) | ATP + 1,2-Diacyl-sn-glycerol dioctadec-11-enoyl ⇌ ADP + 1,2-dioctadec-11-enoyl-sn-glycerol 3-phosphate | cytosol | 2.7.1.107 | SDEL_RS00500 | -
CDP-diacylglycerol synthetase (n-C18:1) | CTP + 1,2-dioctadec-11-enoyl-sn-glycerol 3-phosphate ⇌ PPi + H+ + CDP-1,2-dioctadec-11-enoylglycerol | cytosol | 2.7.7.41 | SDEL_RS11355 | -
Phosphatidylglycerol synthase (n-C18:1) | Glycerol-3-phosphate + CDP-1,2-dioctadec-11-enoylglycerol ⇌ CMP + Phosphatidylglycerophosphate dioctadec-11-enoyl | cytosol | 2.7.8.5 | SDEL_RS05415 | -
phosphatidylglycerol phosphate phosphatase (n-C18:1) | H2O + Phosphatidylglycerophosphate dioctadec-11-enoyl → Phosphate + H+ + Phosphatidylglycerol dioctadec-11-enoyl | cytosol | 3.1.3.27 | SDEL_RS08665 | -
Phosphatidylserine syntase (n-C18:1) | L-Serine + CDP-1,2-dioctadec-11-enoylglycerol → CMP + 2 H+ + phosphatidylserine dioctadec-11-enoyl | cytosol | 2.7.8.8 | SDEL_RS08905 | -
Phosphatidylserine decarboxylase (n-C18:1) | 2 H+ + phosphatidylserine dioctadec-11-enoyl ⇌ CO2 + phosphatidylethanolamine dioctadec-11-enoyl | cytosol | 4.1.1.65 | SDEL_RS03850 | -
diacylglycerol kinase (n-C16:0) | ATP + 1,2-Diacyl-sn-glycerol dihexadecanoyl ⇌ ADP + 1,2-dihexadecanoyl-sn-glycerol 3-phosphate | cytosol | 2.7.1.107 | SDEL_RS00500 | -
CDP-diacylglycerol synthetase (n-C16:0) | CTP + 1,2-dihexadecanoyl-sn-glycerol 3-phosphate ⇌ PPi + H+ + CDP-1,2-dihexadecanoylglycerol | cytosol | 2.7.7.41 | SDEL_RS11355 | -
Phosphatidylglycerol synthase (n-C16:0) | Glycerol-3-phosphate + CDP-1,2-dihexadecanoylglycerol ⇌ CMP + Phosphatidylglycerophosphate dihexadecanoyl | cytosol | 2.7.8.5 | SDEL_RS05415 | -
phosphatidylglycerol phosphate phosphatase (n-C16:0) | H2O + Phosphatidylglycerophosphate dihexadecanoyl → Phosphate + H+ + Phosphatidylglycerol dihexadecanoyl | cytosol | 3.1.3.27 | SDEL_RS08665 | -
Phosphatidylserine syntase (n-C16:0) | L-Serine + CDP-1,2-dihexadecanoylglycerol → CMP + 2 H+ + phosphatidylserine dihexadecanoyl | cytosol | 2.7.8.8 | SDEL_RS08905 | -
Phosphatidylserine decarboxylase (n-C16:0) | 2 H+ + phosphatidylserine dihexadecanoyl ⇌ CO2 + phosphatidylethanolamine dihexadecanoyl | cytosol | 4.1.1.65 | SDEL_RS03850 | -
glycerol-3-phosphate acyltransferase (C12:0) | Glycerol-3-phosphate + Dodecanoyl-ACP → ACP + 1-dodecanoyl-sn-glycerol 3-phosphate | cytosol | 2.3.1.15 | SDEL_RS01170 and SDEL_RS01215 | -
1-tetradecanoyl-sn-glycerol 3-phosphate O-acyltransferase (n-C12:0) | H+ + Dodecanoyl-ACP + 1-dodecanoyl-sn-glycerol 3-phosphate → ACP + 1,2-didodecanoyl-sn-glycerol 3-phosphate | cytosol | 2.3.1.51 | SDEL_RS07110 | -
CDP-diacylglycerol synthetase (n-C12:0) | CTP + 1,2-didodecanoyl-sn-glycerol 3-phosphate ⇌ PPi + H+ + CDP-1,2-didodecanoylglycerol | cytosol | 2.7.7.41 | SDEL_RS11355 | -
Phosphatidylserine syntase (n-C12:0) | L-Serine + CDP-1,2-didodecanoylglycerol → CMP + 2 H+ + phosphatidylserine didodecanoyl | cytosol | 2.7.8.8 | SDEL_RS08905 | -
Phosphatidylserine decarboxylase (n-C12:0) | 2 H+ + phosphatidylserine didodecanoyl ⇌ CO2 + phosphatidylethanolamine didodecanoyl | cytosol | 4.1.1.65 | SDEL_RS03850 | -
Phosphatidylglycerol synthase (n-C12:0) | Glycerol-3-phosphate + CDP-1,2-didodecanoylglycerol ⇌ CMP + Phosphatidylglycerophosphate didodecanoyl | cytosol | 2.7.8.5 | SDEL_RS05415 | -
phosphatidylglycerol phosphate phosphatase (n-C14:0) | H2O + Phosphatidylglycerophosphate didodecanoyl → Phosphate + H+ + Phosphatidylglycerol didodecanoyl | cytosol | 3.1.3.27 | SDEL_RS08665 | -
diacylglycerol kinase (n-C12:0) | ATP + 1,2-Diacyl-sn-glycerol didodecanoyl ⇌ ADP + 1,2-didodecanoyl-sn-glycerol 3-phosphate | cytosol | 2.7.1.107 | SDEL_RS00500 | -
glycerol-3-phosphate acyltransferase (C14:0) | Glycerol-3-phosphate + Myristoyl-ACP → ACP + 1-tetradecanoyl-sn-glycerol 3-phosphate | cytosol | 2.3.1.15 | SDEL_RS01170 and SDEL_RS01215 | -
1-tetradecanoyl-sn-glycerol 3-phosphate O-acyltransferase (n-C14:0) | H+ + Myristoyl-ACP + 1-tetradecanoyl-sn-glycerol 3-phosphate → ACP + 1,2-ditetradecanoyl-sn-glycerol 3-phosphate | cytosol | 2.3.1.51 | SDEL_RS07110 | -
CDP-diacylglycerol synthetase (n-C14:0) | CTP + 1,2-ditetradecanoyl-sn-glycerol 3-phosphate ⇌ PPi + H+ + CDP-1,2-ditetradecanoylglycerol | cytosol | 2.7.7.41 | SDEL_RS11355 | -
Phosphatidylserine syntase (n-C14:0) | L-Serine + CDP-1,2-ditetradecanoylglycerol → CMP + 2 H+ + phosphatidylserine ditetradecanoyl | cytosol | 2.7.8.8 | SDEL_RS08905 | -
Phosphatidylserine decarboxylase (n-C14:0) | 2 H+ + phosphatidylserine ditetradecanoyl ⇌ CO2 + phosphatidylethanolamine ditetradecanoyl | cytosol | 4.1.1.65 | SDEL_RS03850 | -
Phosphatidylglycerol synthase (n-C14:0) | Glycerol-3-phosphate + CDP-1,2-ditetradecanoylglycerol ⇌ CMP + Phosphatidylglycerophosphate ditetradecanoyl | cytosol | 2.7.8.5 | SDEL_RS05415 | -
phosphatidylglycerol phosphate phosphatase (n-C14:0) | H2O + Phosphatidylglycerophosphate ditetradecanoyl → Phosphate + H+ + Phosphatidylglycerol ditetradecanoyl | cytosol | 3.1.3.27 | SDEL_RS08665 | -
diacylglycerol kinase (n-C14:0) | ATP + 1,2-Diacyl-sn-glycerol ditetradecanoyl ⇌ ADP + 1,2-ditetradecanoyl-sn-glycerol 3-phosphate | cytosol | 2.7.1.107 | SDEL_RS00500 | -
glycerol-3-phosphate acyltransferase (C18:1) | 2 H+ + Glycerol-3-phosphate + Octadecenoyl-ACP → ACP + 1-octadec-11-enoyl-sn-glycerol 3-phosphate | cytosol | 2.3.1.15 | SDEL_RS01170 and SDEL_RS01215 | -
1-octadec-7-enoyl-sn-glycerol 3-phosphate O-acyltransferase (n-C18:1) | H+ + Octadecenoyl-ACP + 1-octadec-11-enoyl-sn-glycerol 3-phosphate → ACP + 1,2-dioctadec-11-enoyl-sn-glycerol 3-phosphate | cytosol | 2.3.1.51 | SDEL_RS07110 | -
glycerol-3-phosphate acyltransferase (C14:1) | 2 H+ + Glycerol-3-phosphate + Tetradecenoyl-ACP → ACP + 1-tetradec-7-enoyl-sn-glycerol 3-phosphate | cytosol | 2.3.1.15 | SDEL_RS01170 and SDEL_RS01215 | -
1-tetradec-7-enoyl-sn-glycerol 3-phosphate O-acyltransferase (n-C14:1) | H+ + Tetradecenoyl-ACP + 1-tetradec-7-enoyl-sn-glycerol 3-phosphate → ACP + 1,2-ditetradec-7-enoyl-sn-glycerol 3-phosphate | cytosol | 2.3.1.51 | SDEL_RS07110 | -
glycerol-3-phosphate acyltransferase (C16:1) | 2 H+ + Glycerol-3-phosphate + Hexadecenoyl-ACP → ACP + 1-hexadec-9-enoyl-sn-glycerol 3-phosphate | cytosol | 2.3.1.15 | SDEL_RS01170 and SDEL_RS01215 | -
1-hexadec-7-enoyl-sn-glycerol 3-phosphate O-acyltransferase (n-C16:1) | H+ + Hexadecenoyl-ACP + 1-hexadec-9-enoyl-sn-glycerol 3-phosphate → ACP + 1,2-dihexadec-9-enoyl-sn-glycerol 3-phosphate | cytosol | 2.3.1.51 | SDEL_RS07110 | -
CDP-diacylglycerol synthetase (n-C16:1) | CTP + 1,2-dihexadec-9-enoyl-sn-glycerol 3-phosphate ⇌ PPi + H+ + CDP-1,2-dihexadec-9-enoylglycerol | cytosol | 2.7.7.41 | SDEL_RS11355 | -
Phosphatidylserine syntase (n-C16:1) | L-Serine + CDP-1,2-dihexadec-9-enoylglycerol → CMP + 2 H+ + phosphatidylserine dihexadec-9-enoyl | cytosol | 2.7.8.8 | SDEL_RS08905 | -
Phosphatidylserine decarboxylase (n-C16:1) | 2 H+ + phosphatidylserine dihexadec-9-enoyl ⇌ CO2 + phosphatidylethanolamine dihexadec-9enoyl | cytosol | 4.1.1.65 | SDEL_RS03850 | -
Phosphatidylglycerol synthase (n-C16:1) | Glycerol-3-phosphate + CDP-1,2-dihexadec-9-enoylglycerol ⇌ CMP + Phosphatidylglycerophosphate dihexadec-9-enoyl | cytosol | 2.7.8.5 | SDEL_RS05415 | -
phosphatidylglycerol phosphate phosphatase (n-C16:1) | H2O + Phosphatidylglycerophosphate dihexadec-9-enoyl → Phosphate + H+ + Phosphatidylglycerol dihexadec-9-enoyl | cytosol | 3.1.3.27 | SDEL_RS08665 | -
diacylglycerol kinase (n-C16:1) | ATP + 1,2-Diacyl-sn-glycerol dihexadec-9-enoyl ⇌ ADP + 1,2-dihexadec-9-enoyl-sn-glycerol 3-phosphate | cytosol | 2.7.1.107 | SDEL_RS00500 | -
glycerol-3-phosphate acyltransferase (C16:0) | 2 H+ + Glycerol-3-phosphate + Palmitoyl-ACP → ACP + 1-hexadecanoyl-sn-glycerol 3-phosphate | cytosol | 2.3.1.15 | SDEL_RS01170 and SDEL_RS01215 | -
1-hexadecanoyl-sn-glycerol 3-phosphate O-acyltransferase (n-C16:0) | H+ + Palmitoyl-ACP + 1-hexadecanoyl-sn-glycerol 3-phosphate → ACP + 1,2-dihexadecanoyl-sn-glycerol 3-phosphate | cytosol | 2.3.1.51 | SDEL_RS07110 | -

Genes: SDEL_RS07110, SDEL_RS00500, SDEL_RS11355, SDEL_RS08905, SDEL_RS03850, SDEL_RS08665, SDEL_RS05750, SDEL_RS01170, SDEL_RS01215, SDEL_RS05415

Subsystem: Glycerophospholipid metabolism